# De Novo Triacylglycerol Biosynthesis TG(20:4(5Z,8Z,11Z,14Z)/20:5(5Z,8Z,11Z,14Z,17Z)/24:0) (SMP0068071, PW069081)

Organism: Mus musculus
Category: Metabolite Pathway / Metabolic

## Description
A triglyceride (TG, triacylglycerol, TAG, or triacylglyceride) is an ester derived from glycerol and three fatty acids. Triglycerides are the main constituents of body fat in humans and other animals, as well as vegetable fat. They are also present in the blood to enable the bidirectional transference of adipose fat and blood glucose from the liver, and are a major component of human skin oils (Wikipedia). De novo biosynthesis of triglycerides is also known as the phosphatidic acid pathway, and it is mainly associated with the liver and adipose tissue. All membrane-localized enzymes are coloured dark green in the image. First, dihydroxyacetone phosphate (or glycerone phosphate) from glycolysis is used by the cytosolic enzyme glycerol-3-phosphate dehydrogenase [NAD(+)] to synthesize sn-glycerol 3-phosphate. Second, the mitochondrial outer membrane enzyme glycerol-3-phosphate acyltransferase esterifies an acyl-group to the sn-1 position of sn-glycerol 3-phosphate to form 1-acyl-sn-glycerol 3-phosphate (lysophosphatidic acid or LPA). The next three steps are localized to the endoplasmic reticulum membrane. The enzyme 1-acyl-sn-glycerol-3-phosphate acyltransferase converts LPA into phosphatidic acid (1,2-diacyl-sn-glycerol 3-phosphate) by esterifying an acyl-group to the sn-2 position of the glycerol backbone. Next, magnesium-dependent phosphatidate phosphatase catalyzes the conversion of phosphatidic acid into diacylglycerol. Last, the enzyme diacylglycerol O-acyltransferase synthesizes triacylglycerol from diacylglycerol and a fatty acyl-CoA.

## Proteins
Diacylglycerol O-acyltransferase 1 (Dgat1, Q9Z2A7); Glycerol-3-phosphate acyltransferase 1, mitochondrial (Gpam, Q61586); Phosphatidate phosphatase LPIN1 (Lpin1, Q91ZP3); 1-acyl-sn-glycerol-3-phosphate acyltransferase beta (Agpat2, Q8K3K7); Glycerol-3-phosphate dehydrogenase [NAD(+)], cytoplasmic (Gpd1, P13707)

## Metabolites
Arachidonyl-CoA; Coenzyme A; DG(20:4(5Z,8Z,11Z,14Z)/20:5(5Z,8Z,11Z,14Z,17Z)/0:0); Dihydroxyacetone phosphate; Eicosapentaenoyl-CoA; Glycerol 3-phosphate; Hydrogen Ion; LPA(20:4(5Z,8Z,11Z,14Z)/0:0); NAD; NADH; PA(20:4(5Z,8Z,11Z,14Z)/20:5(5Z,8Z,11Z,14Z,17Z)); Phosphate; TG(20:4(5Z,8Z,11Z,14Z)/20:5(5Z,8Z,11Z,14Z,17Z)/24:0); Tetracosanoyl-CoA; Water

## Steps
1. NADH + Dihydroxyacetone phosphate + Hydrogen Ion => NAD + Glycerol 3-phosphate; catalyst: Glycerol-3-phosphate dehydrogenase [NAD(+)], cytoplasmic (Gpd1)
2. Arachidonyl-CoA + Glycerol 3-phosphate => Coenzyme A + LPA(20:4(5Z,8Z,11Z,14Z)/0:0); catalyst: Glycerol-3-phosphate acyltransferase 1, mitochondrial (Gpam)
3. Transport: LPA(20:4(5Z,8Z,11Z,14Z)/0:0) [Mitochondrial Outer Membrane] => LPA(20:4(5Z,8Z,11Z,14Z)/0:0) [Endoplasmic Reticulum Membrane]
4. Eicosapentaenoyl-CoA + LPA(20:4(5Z,8Z,11Z,14Z)/0:0) => Coenzyme A + PA(20:4(5Z,8Z,11Z,14Z)/20:5(5Z,8Z,11Z,14Z,17Z)); catalyst: 1-acyl-sn-glycerol-3-phosphate acyltransferase beta (Agpat2)
5. Water + PA(20:4(5Z,8Z,11Z,14Z)/20:5(5Z,8Z,11Z,14Z,17Z)) => DG(20:4(5Z,8Z,11Z,14Z)/20:5(5Z,8Z,11Z,14Z,17Z)/0:0) + Phosphate; catalyst: Phosphatidate phosphatase LPIN1 (Lpin1)
6. Tetracosanoyl-CoA + DG(20:4(5Z,8Z,11Z,14Z)/20:5(5Z,8Z,11Z,14Z,17Z)/0:0) => Coenzyme A + TG(20:4(5Z,8Z,11Z,14Z)/20:5(5Z,8Z,11Z,14Z,17Z)/24:0); catalyst: Diacylglycerol O-acyltransferase 1 (Dgat1)

## Linked pathways
Glycolysis via Dihydroxyacetone phosphate

## References
PMID 8944226, PMID 3027100, PMID 3755721, PMID 3015943, PMID 11792863, PMID 11138012, PMID 16141072